Lipopolysaccharide Biosynthesis / Recycling in Fluviicola taffensis DSM 16823
Subsystem of KBase model GCF_000194605.1, a genome-scale metabolic model of Fluviicola taffensis DSM 16823. It holds 10 reactions.
The model file names no subsystems; reactions are grouped by the subsystem or pathway that their identifiers have in BiGG, VMH, KEGG or MetaCyc, so a group may be only a fragment of its pathway.

- ATP + heptosyl-heptosyl-kdo2-lipidA => ADP + 4 H+ + phospho-heptosyl-heptosyl-kdo2-lipidA in the cytosol. LPS heptose kinase I (LPS core synthesis), no gene assigned.
- ADP-L-glycero-D-manno-heptose + phospho-heptosyl-heptosyl-kdo2-lipidA => ADP + heptosyl-phospho-heptosyl-heptosyl-kdo2-lipidA in the cytosol. heptosyltransferase III (LPS core synthesis), no gene assigned.
- ATP + heptosyl-phospho-heptosyl-heptosyl-kdo2-lipidA => ADP + H+ + phospho-heptosyl-phospho-heptosyl-heptosyl-kdo2-lipidA in the cytosol. LPS heptose kinase II (LPS core synthesis), no gene assigned.
- CMP-KDO + phospho-heptosyl-phospho-heptosyl-heptosyl-kdo2-lipidA => CMP + H+ + kdo-phospho-heptosyl-phospho-heptosyl-heptosyl-kdo2-lipidA in the cytosol. 3-deoxy-D-manno-octulosonic acid transferase III (LPS core biosynthesis), no gene assigned.
- 4 H+ + dTDP-rhamnose + kdo-phospho-heptosyl-phospho-heptosyl-heptosyl-kdo2-lipidA => dTDP + inner core oligosaccharide lipid A in the cytosol. rhamnosyltransferase I (LPS core biosynthesis), no gene assigned.
- UDP-glucose + inner core oligosaccharide lipid A => UDP + 4 H+ + glucosyl-inner core oligosaccharide lipid A in the cytosol. glucosyltransferase I (LPS core synthesis), no gene assigned.
- UDP-glucose + glucosyl-inner core oligosaccharide lipid A => UDP + galactosyl-glucosyl-inner core oligosaccharide lipid A in the cytosol. galactosyltransferase I (LPS core synthesis), no gene assigned.
- UDP-glucose + galactosyl-glucosyl-inner core oligosaccharide lipid A => UDP + glucosyl-galactosyl-glucosyl-inner core oligosaccharide lipid A in the cytosol. glucosyltransferase II (LPS core synthesis), no gene assigned.
- UDP-glucose + glucosyl-galactosyl-glucosyl-inner core oligosaccharide lipid A => UDP + glucosyl-glucosyl-galactosyl-glucosyl-inner core oligosaccharide lipid A in the cytosol. glucosyltransferase III (LPS core synthesis), no gene assigned.
- ADP-L-glycero-D-manno-heptose + glucosyl-glucosyl-galactosyl-glucosyl-inner core oligosaccharide lipid A => ADP + core oligosaccharide lipid A in the cytosol. heptosyltransferase IV (LPS core synthesis), no gene assigned.